One subsystem of AGORA2 Acinetobacter haemolyticus TG19599, a genome-scale metabolic model of Acinetobacter haemolyticus TG19599, version 2.01: 3 reactions and 3 genes.

- CMP-N-acetyl-beta-neuraminate(2-) + alpha-N-acetylneuraminosyl-(2->3)-beta-D-galactosyl-(1->4)-beta-D-glucosylceramide(1-) <=> CMP + GD3 + proton in the cytosol. CMP-N-acetylneuraminate:alpha-N-acetylneuraminyl-2,3-beta-D-galactoside alpha-2,8-N-acetylneuraminyltransferase, encoded by B793_RS0112785.
- alpha-N-Acetylneuraminyl-2,3-beta-D-galactosyl-R + CMP-N-acetyl-beta-neuraminate(2-) <=> alpha-N-Acetylneuraminyl-2,8-alpha-N-acetylneuraminyl-2,3-beta-D- galactosyl-R + CMP + proton in the cytosol. CMP-N-acetylneuraminate:alpha-N-acetylneuraminyl-2,3-beta-D-galactoside alpha-2,8-N-acetylneuraminyltransferase, encoded by B793_RS0112785.
- D-Galactosyl-1,4-beta-D-glucosyl-R + UDP-D-galactose(2-) <=> D-Galactosyl-1,3-beta-D-galactosyl-1,4-beta-D-glucosyl-R + proton + UDP in the cytosol. UDP-alpha-D-galactose:D-galactosyl-(1->4)-beta-D-glucosyl-R 3-beta-galactosyltransferase, encoded by B793_RS0115865 or WP_005080814.1.

Subsystem: N-glycan degradation